One subsystem of SRR9220396.asm1 (Gibbons-Lab/2021_microbiome_course_data), a genome-scale metabolic model of an organism or community that the file does not name: 3 reactions and 1 gene.
The model file names no subsystems; reactions are grouped by the subsystem or pathway that their identifiers have in BiGG, VMH, KEGG or MetaCyc, so a group may be only a fragment of its pathway.

- H2O [cytosol] + 4 UDPglucose [cytosol] → Cellulose (n=4 repeating units) [periplasm] + 4 H+ [cytosol] + 4 UDP [cytosol]. Cellulose synthase  UDP forming, no gene assigned.
- Cellulose (n=4 repeating units) + H2O → 2 Cellobiose in the periplasm. Endo 1 4 D glucanase cellolose, no gene assigned.
- Cellobiose + H2O → 2 D-Glucose in the periplasm. Beta glucosidase  periplasmic, encoded by k141_38_7.

Subsystem: Cell Envelope Biosynthesis, Cellulose Metabolism